One subsystem of EMBL GEMs Pseudomonas otitidis DSM 17224, a genome-scale metabolic model of Pseudomonas otitidis DSM 17224: 158 reactions and 142 genes (part 2 of 2).
The model file names no subsystems; reactions are grouped by the subsystem or pathway that their identifiers have in BiGG, VMH, KEGG or MetaCyc, so a group may be only a fragment of its pathway.

reaction | equation | compartment | EC | gene rule | PMID
Phosphatidate transport via ABC system (n-C16:1, periplasm) | ATP [cytosol] + H2O [cytosol] + 1,2-dihexadec-9-enoyl-sn-glycerol 3-phosphate [cytosol] -> ADP [cytosol] + H+ [cytosol] + Phosphate [cytosol] + 1,2-dihexadec-9-enoyl-sn-glycerol 3-phosphate [periplasm] | several | - | WP_074969053.1 or WP_074969622.1 | -
Phosphatidate transport via ABC system (n-C18:0, periplasm) | ATP [cytosol] + H2O [cytosol] + 1,2-dioctadecanoyl-sn-glycerol 3-phosphate [cytosol] -> ADP [cytosol] + H+ [cytosol] + Phosphate [cytosol] + 1,2-dioctadecanoyl-sn-glycerol 3-phosphate [periplasm] | several | - | WP_074969053.1 or WP_074969622.1 | -
Phosphatidate transport via ABC system (n-C18:1, periplasm) | ATP [cytosol] + H2O [cytosol] + 1,2-dioctadec-11-enoyl-sn-glycerol 3-phosphate [cytosol] -> ADP [cytosol] + H+ [cytosol] + Phosphate [cytosol] + 1,2-dioctadec-11-enoyl-sn-glycerol 3-phosphate [periplasm] | several | - | WP_074969053.1 or WP_074969622.1 | -
Phenylacetic acid transport via sodium symport MSF | Sodium [periplasm] + Phenylacetic acid [periplasm] <-> Sodium [cytosol] + Phenylacetic acid [cytosol] | several | - | WP_074971068.1 | -
Phosphatidylethanolamine transport via ABC system (n-C12:0, periplasm) | ATP [cytosol] + H2O [cytosol] + Phosphatidylethanolamine (didodecanoyl, n-C12:0) [cytosol] -> ADP [cytosol] + H+ [cytosol] + Phosphate [cytosol] + Phosphatidylethanolamine (didodecanoyl, n-C12:0) [periplasm] | several | - | WP_074969053.1 or WP_074969622.1 or WP_074970639.1 | -
Phosphatidylethanolamine transport via ABC system (n-C14:0, periplasm) | ATP [cytosol] + H2O [cytosol] + Phosphatidylethanolamine (ditetradecanoyl, n-C14:0) [cytosol] -> ADP [cytosol] + H+ [cytosol] + Phosphate [cytosol] + Phosphatidylethanolamine (ditetradecanoyl, n-C14:0) [periplasm] | several | - | WP_074969053.1 or WP_074969622.1 | -
Phosphatidylethanolamine transport via ABC system (n-C14:1, periplasm) | ATP [cytosol] + H2O [cytosol] + Phosphatidylethanolamine (ditetradec-7-enoyl, n-C14:1) [cytosol] -> ADP [cytosol] + H+ [cytosol] + Phosphate [cytosol] + Phosphatidylethanolamine (ditetradec-7-enoyl, n-C14:1) [periplasm] | several | - | WP_074969053.1 or WP_074969622.1 | -
Phosphatidylethanolamine transport via ABC system (n-C16:0, periplasm) | ATP [cytosol] + H2O [cytosol] + Phosphatidylethanolamine (dihexadecanoyl, n-C16:0) [cytosol] -> ADP [cytosol] + H+ [cytosol] + Phosphate [cytosol] + Phosphatidylethanolamine (dihexadecanoyl, n-C16:0) [periplasm] | several | - | WP_074969053.1 or WP_074969622.1 or WP_074970639.1 | -
Phosphatidylethanolamine transport via ABC system (n-C16:1, periplasm) | ATP [cytosol] + H2O [cytosol] + Phosphatidylethanolamine (dihexadec-9enoyl, n-C16:1) [cytosol] -> ADP [cytosol] + H+ [cytosol] + Phosphate [cytosol] + Phosphatidylethanolamine (dihexadec-9enoyl, n-C16:1) [periplasm] | several | - | WP_074969053.1 or WP_074969622.1 or WP_074970639.1 | -
Phosphatidylethanolamine transport via ABC system (n-C18:0, periplasm) | ATP [cytosol] + H2O [cytosol] + Phosphatidylethanolamine (dioctadecanoyl, n-C18:0) [cytosol] -> ADP [cytosol] + H+ [cytosol] + Phosphate [cytosol] + Phosphatidylethanolamine (dioctadecanoyl, n-C18:0) [periplasm] | several | - | WP_074969053.1 or WP_074969622.1 or WP_074970639.1 | -
Phosphatidylethanolamine transport via ABC system (n-C18:1, periplasm) | ATP [cytosol] + H2O [cytosol] + Phosphatidylethanolamine (dioctadec-11-enoyl, n-C18:1) [cytosol] -> ADP [cytosol] + H+ [cytosol] + Phosphate [cytosol] + Phosphatidylethanolamine (dioctadec-11-enoyl, n-C18:1) [periplasm] | several | - | WP_074969053.1 or WP_074969622.1 or WP_074970639.1 | -
Phosphatidylglycerol transport via ABC system (n-C12:0, periplasm) | ATP [cytosol] + H2O [cytosol] + Phosphatidylglycerol (didodecanoyl, n-C12:0) [cytosol] -> ADP [cytosol] + H+ [cytosol] + Phosphate [cytosol] + Phosphatidylglycerol (didodecanoyl, n-C12:0) [periplasm] | several | - | WP_074969053.1 or WP_074969622.1 | -
Phosphatidylglycerol transport via ABC system (n-C14:0, periplasm) | ATP [cytosol] + H2O [cytosol] + Phosphatidylglycerol (ditetradecanoyl, n-C14:0) [cytosol] -> ADP [cytosol] + H+ [cytosol] + Phosphate [cytosol] + Phosphatidylglycerol (ditetradecanoyl, n-C14:0) [periplasm] | several | - | WP_074969053.1 or WP_074969622.1 | -
Phosphatidylglycerol transport via ABC system (n-C14:1, periplasm) | ATP [cytosol] + H2O [cytosol] + Phosphatidylglycerol (ditetradec-7-enoyl, n-C14:1) [cytosol] -> ADP [cytosol] + H+ [cytosol] + Phosphate [cytosol] + Phosphatidylglycerol (ditetradec-7-enoyl, n-C14:1) [periplasm] | several | - | WP_074969053.1 or WP_074969622.1 | -
Phosphatidylglycerol transport via ABC system (n-C16:0, periplasm) | ATP [cytosol] + H2O [cytosol] + Phosphatidylglycerol (dihexadecanoyl, n-C16:0) [cytosol] -> ADP [cytosol] + H+ [cytosol] + Phosphate [cytosol] + Phosphatidylglycerol (dihexadecanoyl, n-C16:0) [periplasm] | several | - | WP_074969053.1 or WP_074969622.1 | -
Phosphatidylglycerol transport via ABC system (n-C16:1, periplasm) | ATP [cytosol] + H2O [cytosol] + Phosphatidylglycerol (dihexadec-9-enoyl, n-C16:1) [cytosol] -> ADP [cytosol] + H+ [cytosol] + Phosphate [cytosol] + Phosphatidylglycerol (dihexadec-9-enoyl, n-C16:1) [periplasm] | several | - | WP_074969053.1 or WP_074969622.1 | -
Phosphatidylglycerol transport via ABC system (n-C18:0, periplasm) | ATP [cytosol] + H2O [cytosol] + Phosphatidylglycerol (dioctadecanoyl, n-C18:0) [cytosol] -> ADP [cytosol] + H+ [cytosol] + Phosphate [cytosol] + Phosphatidylglycerol (dioctadecanoyl, n-C18:0) [periplasm] | several | - | WP_074969053.1 or WP_074969622.1 | -
Phosphatidylglycerol transport via ABC system (n-C18:1, periplasm) | ATP [cytosol] + H2O [cytosol] + Phosphatidylglycerol (dioctadec-11-enoyl, n-C18:1) [cytosol] -> ADP [cytosol] + H+ [cytosol] + Phosphate [cytosol] + Phosphatidylglycerol (dioctadec-11-enoyl, n-C18:1) [periplasm] | several | - | WP_074969053.1 or WP_074969622.1 | -
Phosphatidylglycerophosphate transport via ABC system (n-C12:0, periplasm) | ATP [cytosol] + H2O [cytosol] + Phosphatidylglycerophosphate (didodecanoyl, n-C12:0) [cytosol] -> ADP [cytosol] + H+ [cytosol] + Phosphate [cytosol] + Phosphatidylglycerophosphate (didodecanoyl, n-C12:0) [periplasm] | several | - | WP_074969053.1 or WP_074969622.1 or WP_074970639.1 | -
Phosphatidylglycerophosphate transport via ABC system (n-C16:0, periplasm) | ATP [cytosol] + H2O [cytosol] + Phosphatidylglycerophosphate (dihexadecanoyl, n-C16:0) [cytosol] -> ADP [cytosol] + H+ [cytosol] + Phosphate [cytosol] + Phosphatidylglycerophosphate (dihexadecanoyl, n-C16:0) [periplasm] | several | - | WP_074969053.1 or WP_074969622.1 or WP_074970639.1 | -
Phosphatidylglycerophosphate transport via ABC system (n-C16:1, periplasm) | ATP [cytosol] + H2O [cytosol] + Phosphatidylglycerophosphate (dihexadec-9-enoyl, n-C16:1) [cytosol] -> ADP [cytosol] + H+ [cytosol] + Phosphate [cytosol] + Phosphatidylglycerophosphate (dihexadec-9-enoyl, n-C16:1) [periplasm] | several | - | WP_074969053.1 or WP_074969622.1 or WP_074970639.1 | -
Phosphatidylglycerophosphate transport via ABC system (n-C18:0, periplasm) | ATP [cytosol] + H2O [cytosol] + Phosphatidylglycerophosphate (dioctadecanoyl, n-C18:0) [cytosol] -> ADP [cytosol] + H+ [cytosol] + Phosphate [cytosol] + Phosphatidylglycerophosphate (dioctadecanoyl, n-C18:0) [periplasm] | several | - | WP_074969053.1 or WP_074969622.1 or WP_074970639.1 | -
Phosphatidylglycerophosphate transport via ABC system (n-C18:1, periplasm) | ATP [cytosol] + H2O [cytosol] + Phosphatidylglycerophosphate (dioctadec-11-enoyl, n-C18:1) [cytosol] -> ADP [cytosol] + H+ [cytosol] + Phosphate [cytosol] + Phosphatidylglycerophosphate (dioctadec-11-enoyl, n-C18:1) [periplasm] | several | - | WP_074969053.1 or WP_074969622.1 or WP_074970639.1 | -
L-phenylalanine reversible transport via proton symport (periplasm) | H+ [periplasm] + L-Phenylalanine [periplasm] <-> H+ [cytosol] + L-Phenylalanine [cytosol] | several | - | WP_074967592.1 or WP_074967753.1 or WP_074969202.1 | -
Na+/Propionate symporter (periplasm) | Sodium [periplasm] + Propionate (n-C3:0) [periplasm] -> Sodium [cytosol] + Propionate (n-C3:0) [cytosol] | several | - | putP [WP_044407203_1] | -
Propanol transport in via proton symport (periplasm) | H+ [periplasm] + 1-Propanol [periplasm] -> H+ [cytosol] + 1-Propanol [cytosol] | several | - | - | -
L-proline transport via ABC system (periplasm) | ATP [cytosol] + H2O [cytosol] + L-Proline [periplasm] -> ADP [cytosol] + H+ [cytosol] + Phosphate [cytosol] + L-Proline [cytosol] | several | - | (WP_074967787.1 and WP_083422318.1) or (WP_044411703.1 and PotMrB4_RS23055 [WP_074970800_1] and WP_074970802.1 and WP_074970804.1) | -
L-proline reversible transport via proton symport (periplasm) | H+ [periplasm] + L-Proline [periplasm] <-> H+ [cytosol] + L-Proline [cytosol] | several | - | PotMrB4_RS27775 [WP_074969726_1] or WP_074971564.1 or WP_074973633.1 | -
L-Prolinylglycine (Pro-Gly) transport via ABC system (periplasm) | ATP [cytosol] + H2O [cytosol] + L-Prolinylglycine [periplasm] -> ADP [cytosol] + H+ [cytosol] + Phosphate [cytosol] + L-Prolinylglycine [cytosol] | several | - | PotMrB4_RS05790 [WP_044406929_1] and PotMrB4_RS05795 [WP_044406932_1] and WP_074971645.1 and WP_074971648.1 and WP_074971649.1 | -
Na+/Proline-L symporter (periplasm) | Sodium [periplasm] + L-Proline [periplasm] -> Sodium [cytosol] + L-Proline [cytosol] | several | - | putP [WP_044407203_1] | -
Putrescine transport via ABC system (periplasm) | ATP [cytosol] + H2O [cytosol] + Putrescine [periplasm] -> ADP [cytosol] + H+ [cytosol] + Phosphate [cytosol] + Putrescine [cytosol] | several | 3.6.3.31 | PotMrB4_RS10320 [WP_074969387_1] or (WP_044402114.1 and PotMrB4_RS18775 [WP_044408445_1] and WP_074967119.1 and WP_074967121.1) or (WP_044402114.1 and PotMrB4_RS01415 [WP_074967087_1] and WP_074967119.1 and WP_074967121.1) or (PotMrB4_RS01440 [WP_044402221_1] and WP_044402330.1 and PotMrB4_RS01430 [WP_074967092_1] and WP_074967094.1) or (PotMrB4_RS01440 [WP_044402221_1] and WP_074967090.1 and PotMrB4_RS01430 [WP_074967092_1] and WP_074967094.1) or (PotMrB4_RS14485 [WP_044402738_1] and PotMrB4_RS14480 [WP_044402741_1] and WP_074971705.1 and WP_074971706.1) or (PotMrB4_RS14485 [WP_044402738_1] and WP_074967121.1 and WP_074971705.1 and WP_074971706.1) or (PotMrB4_RS03095 [WP_044405697_1] and PotMrB4_RS03110 [WP_044405701_1] and WP_074967492.1 and WP_074967494.1) | -
Putrescine transport in via proton symport | H+ [periplasm] + Putrescine [periplasm] -> H+ [cytosol] + Putrescine [cytosol] | several | - | WP_074973379.1 | -
Salmochelin S4 transport via ABC system periplasm | ATP [cytosol] + H2O [cytosol] + Salmochelin-S4 [cytosol] -> ADP [cytosol] + H+ [cytosol] + Phosphate [cytosol] + Salmochelin-S4 [periplasm] | several | - | PotMrB4_RS20650 [WP_044412592_1] | -
L-serine via sodium symport (periplasm) | Sodium [periplasm] + L-Serine [periplasm] -> Sodium [cytosol] + L-Serine [cytosol] | several | - | WP_074972280.1 | -
Succinate transport via proton symport (2 H) (periplasm) | 2 H+ [periplasm] + Succinate [periplasm] -> 2 H+ [cytosol] + Succinate [cytosol] | several | - | WP_044404334.1 or WP_074968927.1 | -
Sulfoacetate transport via ABC system (periplasm) | ATP [cytosol] + H2O [cytosol] + Sulfoacetate [periplasm] -> ADP [cytosol] + H+ [cytosol] + Phosphate [cytosol] + Sulfoacetate [cytosol] | several | - | (PotMrB4_RS15835 [WP_044399579_1] and PotMrB4_RS15840 [WP_044399583_1] and PotMrB4_RS27230 [WP_074972400_1]) or (ssuC [WP_044413872_1] and WP_074971356.1 and WP_074972353.1) or (WP_074971356.1 and WP_074972353.1 and WP_083422403.1) or (WP_074971356.1 and WP_074972552.1 and WP_083422403.1) | -
T4HCINNM transport via diffusion  periplasm | Trans 4 Hydroxycinnamate [periplasm] <-> Trans 4 Hydroxycinnamate [cytosol] | several | - | - | -
D-tartrate transport via proton symport (3 H) (periplasm) | 3 H+ [periplasm] + D-tartrate [periplasm] -> 3 H+ [cytosol] + D-tartrate [cytosol] | several | - | - | -
Taurine transport via ABC system (periplasm) | ATP [cytosol] + H2O [cytosol] + Taurine [periplasm] -> ADP [cytosol] + H+ [cytosol] + Phosphate [cytosol] + Taurine [cytosol] | several | 3.6.3.36 | (PotMrB4_RS15835 [WP_044399579_1] and PotMrB4_RS15840 [WP_044399583_1] and PotMrB4_RS27230 [WP_074972400_1]) or (ssuC [WP_044413872_1] and WP_074972321.1 and WP_074972325.1) or (WP_074972335.1 and WP_074972337.1 and WP_074972339.1) | -
L-tyrosine reversible transport via proton symport (periplasm) | H+ [periplasm] + L-Tyrosine [periplasm] <-> H+ [cytosol] + L-Tyrosine [cytosol] | several | - | WP_074967592.1 or WP_074967753.1 or WP_074969202.1 | -
UHBZ1t LPAREN pp RPAREN | H+ [periplasm] + 4-Hydroxybenzoate [periplasm] <-> 4-Hydroxybenzoate [cytosol] + H+ [cytosol] | several | - | WP_074972089.1 | -
Urea transport via facilitate diffusion (periplasm) | Urea [periplasm] <-> Urea [cytosol] | several | - | WP_074968089.1 | -
L-valine transport via ABC system (periplasm) | ATP [cytosol] + H2O [cytosol] + L-Valine [periplasm] -> ADP [cytosol] + H+ [cytosol] + Phosphate [cytosol] + L-Valine [cytosol] | several | - | (WP_044411703.1 and PotMrB4_RS23055 [WP_074970800_1] and WP_074970802.1 and WP_074970804.1) or (PotMrB4_RS25280 [WP_044401252_1] and PotMrB4_RS25275 [WP_044401255_1] and PotMrB4_RS25270 [WP_044401258_1] and PotMrB4_RS25260 [WP_074970493_1] and PotMrB4_RS25265 [WP_074970495_1]) or (PotMrB4_RS07400 [WP_044413400_1] and livH [WP_044413408_1] and WP_074969151.1 and WP_074969153.1 and livG [WP_074969155_1]) | -
L-valine reversible transport via proton symport (periplasm) | H+ [periplasm] + L-Valine [periplasm] <-> H+ [cytosol] + L-Valine [cytosol] | several | - | brnQ [WP_074969323_1] | -
Xanthine transport in via proton symport (periplasm) | H+ [periplasm] + Xanthine [periplasm] -> H+ [cytosol] + Xanthine [cytosol] | several | - | WP_074967145.1 | -
L-arabinose transport via proton symport (periplasm) | L-Arabinose [periplasm] + H+ [periplasm] <-> L-Arabinose [cytosol] + H+ [cytosol] | several | - | - | -
L-arabinose transport via proton antiport (periplasm) | L-Arabinose [cytosol] + H+ [periplasm] -> H+ [cytosol] + L-Arabinose [periplasm] | several | - | WP_074971050.1 | -
L-arginine transport via ABC system (periplasm) | ATP [cytosol] + H2O [cytosol] + L-Arginine [periplasm] -> ADP [cytosol] + L-Arginine [cytosol] + H+ [cytosol] + Phosphate [cytosol] | several | 3.6.3.21 | (WP_074971685.1 and WP_074971686.1) or (WP_044411703.1 and PotMrB4_RS23055 [WP_074970800_1] and WP_074970802.1 and WP_074970804.1) or (aotP [WP_044412306_1] and PotMrB4_RS20125 [WP_044412311_1] and WP_044412314.1 and aotJ [WP_044412316_1]) | -
Arginine/agmatine antiport (periplasm) | Agmatine [cytosol] + L-Arginine [periplasm] <-> L-Arginine [cytosol] + Agmatine [periplasm] | several | - | WP_074968193.1 | -
Arginine/ornithine antiporter (periplasm) | Ornithine [cytosol] + L-Arginine [periplasm] <-> L-Arginine [cytosol] + Ornithine [periplasm] | several | - | WP_074972260.1 | -
L-arginine transport out via proton antiport (cytoplasm to periplasm) | L-Arginine [cytosol] + H+ [periplasm] -> H+ [cytosol] + L-Arginine [periplasm] | several | - | WP_044409437.1 | -
Ornithine transport via ABC system (periplasm) | ATP [cytosol] + H2O [cytosol] + Ornithine [periplasm] -> ADP [cytosol] + H+ [cytosol] + Ornithine [cytosol] + Phosphate [cytosol] | several | 3.6.3.21 | aotP [WP_044412306_1] and PotMrB4_RS20125 [WP_044412311_1] and WP_044412314.1 and aotJ [WP_044412316_1] | -
D-carnitine outward transport (H+ antiport) | D-Carnitine [periplasm] + H+ [periplasm] <-> D-Carnitine [cytosol] + H+ [cytosol] | several | - | PotMrB4_RS27775 [WP_074969726_1] or WP_074971564.1 | -
L-carnitine/D-carnitine antiporter (periplasm) | D-Carnitine [cytosol] + L-Carnitine [periplasm] -> L-Carnitine [cytosol] + D-Carnitine [periplasm] | several | - | - | -
L-cysteine uptake via ABC system (periplasm) | ATP [cytosol] + H2O [cytosol] + L-Cysteine [periplasm] -> ADP [cytosol] + L-Cysteine [cytosol] + H+ [cytosol] + Phosphate [cytosol] | several | 3.6.3.21 | WP_044413913.1 and tcyL [WP_074972348_1] and WP_074972350.1 | -
L-cysteine export via facilitated transport | L-Cysteine [cytosol] -> L-Cysteine [periplasm] | several | - | PotMrB4_RS23245 [WP_044404373_1] or WP_074969167.1 or WP_074970453.1 or WP_074973955.1 | -
D-arabinose transport via proton symport (periplasm) | H+ [periplasm] + D Arabinose [periplasm] -> H+ [cytosol] + D Arabinose [cytosol] | several | - | - | -
D-arabinose transport via proton antiport (periplasm) | H+ [periplasm] + D Arabinose [cytosol] -> H+ [cytosol] + D Arabinose [periplasm] | several | - | WP_074971050.1 or WP_074972691.1 | -
Indole transport via proton symport, irreversible (periplasm) | H+ [cytosol] + Indole [cytosol] -> H+ [periplasm] + Indole [periplasm] | several | - | WP_074973985.1 or (PotMrB4_RS24890 [WP_074973982_1] and WP_074973985.1) or (PotMrB4_RS25605 [WP_074970584_1] and PotMrB4_RS24890 [WP_074973982_1] and WP_074973985.1) | -
Indole transport via proton symport, reversible (periplasm) | H+ [periplasm] + Indole [periplasm] <-> H+ [cytosol] + Indole [cytosol] | several | - | - | -
Lactose transport via proton aniport (periplasm) | Lactose [cytosol] + H+ [periplasm] -> H+ [cytosol] + Lactose [periplasm] | several | - | WP_074971050.1 | -
Lactose transport via proton symport (periplasm) | H+ [periplasm] + Lactose [periplasm] <-> H+ [cytosol] + Lactose [cytosol] | several | - | - | -
L-lysine transport via ABC system (periplasm) | ATP [cytosol] + H2O [cytosol] + L-Lysine [periplasm] -> ADP [cytosol] + H+ [cytosol] + L-Lysine [cytosol] + Phosphate [cytosol] | several | 3.6.3.21 | (WP_074971685.1 and WP_074971686.1) or (PotMrB4_RS26670 [WP_044405367_1] and PotMrB4_RS26660 [WP_044405371_1] and WP_074973880.1 and PotMrB4_RS26675 [WP_074973882_1]) or (aotP [WP_044412306_1] and PotMrB4_RS20125 [WP_044412311_1] and WP_044412314.1 and aotJ [WP_044412316_1]) | -
L-lysine transport out via proton antiport (cytoplasm to periplasm) | L-Lysine [cytosol] + H+ [periplasm] -> H+ [cytosol] + L-Lysine [periplasm] | several | - | WP_044409437.1 or WP_074967700.1 | -
L-lysine transport in via proton symport (periplasm) | H+ [periplasm] + L-Lysine [periplasm] -> H+ [cytosol] + L-Lysine [cytosol] | several | - | WP_074973451.1 | -
Melibiose transport in via symport (periplasm) | H+ [periplasm] + Melibiose [periplasm] -> H+ [cytosol] + Melibiose [cytosol] | several | - | - | -
Melibiose transport in via antiport (periplasm) | Melibiose [cytosol] + H+ [periplasm] -> H+ [cytosol] + Melibiose [periplasm] | several | - | WP_074971050.1 | -
Spermidine transport via ABC system (periplasm) | ATP [cytosol] + H2O [cytosol] + Spermidine [periplasm] -> ADP [cytosol] + H+ [cytosol] + Phosphate [cytosol] + Spermidine [cytosol] | several | 3.6.3.31 | (PotMrB4_RS14485 [WP_044402738_1] and PotMrB4_RS14480 [WP_044402741_1] and WP_074971705.1 and WP_074971706.1) or (PotMrB4_RS14485 [WP_044402738_1] and WP_074967121.1 and WP_074971705.1 and WP_074971706.1) or (PotMrB4_RS03095 [WP_044405697_1] and PotMrB4_RS03110 [WP_044405701_1] and WP_074967492.1 and WP_074967494.1) | -
Spermidine transport out via proton antiport (periplasm) | Spermidine [cytosol] + H+ [periplasm] -> H+ [cytosol] + Spermidine [periplasm] | several | - | PotMrB4_RS20145 [WP_044412322_1] and mdtI [WP_044412325_1] | -
L-threonine transport via ABC system (periplasm) | ATP [cytosol] + H2O [cytosol] + L-Threonine [periplasm] -> ADP [cytosol] + H+ [cytosol] + Phosphate [cytosol] + L-Threonine [cytosol] | several | - | PotMrB4_RS07400 [WP_044413400_1] and livH [WP_044413408_1] and WP_074969151.1 and WP_074969153.1 and livG [WP_074969155_1] | -
L-threonine efflux transport via proton antiport (periplasm) | L-Threonine [cytosol] + H+ [periplasm] -> H+ [cytosol] + L-Threonine [periplasm] | several | - | rhtA [WP_044404225_1] or WP_074968692.1 or PotMrB4_RS23640 [WP_074973445_1] | -
L-threonine  via sodium symport (periplasm) | Sodium [periplasm] + L-Threonine [periplasm] -> Sodium [cytosol] + L-Threonine [cytosol] | several | - | WP_074972280.1 | -

Subsystem: Transport, Inner Membrane